Nicotinate and nicotinamide metabolism in Clostridiales bacterium CIM:MAG 1534 (metagenomic species pangenome msp_1382)
Subsystem of Gut microbiome atlas model msp_1382, a genome-scale metabolic model of Clostridiales bacterium CIM:MAG 1534 (metagenomic species pangenome msp_1382). It holds 8 reactions.
The model file names no subsystems; reactions are grouped by the subsystem or pathway that their identifiers have in BiGG, VMH, KEGG or MetaCyc, so a group may be only a fragment of its pathway.

1. ATP:nicotinamide-nucleotide adenylyltransferase (rxn00105), EC 2.7.7.1, 2.7.7.18
   ATP + Nicotinamide ribonucleotide ⇌ NAD + PPi  (cytosol)

2. L-aspartate oxidase (rxn00338), EC 1.4.3.16
   O2 + L-Aspartate → H2O2 + H+ + Iminoaspartate  (cytosol)

3. quinolinate synthase (rxn02988), EC 2.5.1.72
   Glycerone-phosphate + Iminoaspartate → 2 H2O + Phosphate + H+ + Quinolinate  (cytosol)

4. Nicotinate-nucleotide:pyrophosphate phosphoribosyltransferase (rxn02402), EC 2.4.2.19
   CO2 + PPi + Nicotinate ribonucleotide ⇌ 2 H+ + PRPP + Quinolinate  (cytosol)

5. N-Ribosylnicotinamide:orthophosphate ribosyltransferase (rxn01646), EC 2.4.2.1
   Phosphate + N-Ribosylnicotinamide ⇌ Nicotinamide + Ribose 1-phosphate  (cytosol)

6. Nicotinate D-ribonucleoside:orthophosphate ribosyltransferase (rxn01647), EC 2.4.2.1
   Phosphate + Nicotinate D-ribonucleoside ⇌ Niacin + Ribose 1-phosphate  (cytosol)

7. ATP:nicotinamide-nucleotide adenylyltransferase (rxn02155), EC 2.7.7.1, 2.7.7.18
   ATP + Nicotinate ribonucleotide ⇌ PPi + Deamido-NAD  (cytosol)

8. Deamido-NAD+:L-glutamine amido-ligase (AMP-forming) (rxn00190), EC 6.3.5.1
   H2O + ATP + L-Glutamine + Deamido-NAD → NAD + PPi + AMP + L-Glutamate  (cytosol)